Metabolic pathways - Klebsiella ornithinolytica S12 (part 8 of 11)
KEGG pathway ron01100
Organism: Klebsiella ornithinolytica S12 (Prokaryotes > Bacteria > Enterobacteria > Klebsiella)
The steps and any description are KEGG's general ones. This genome's genes are matched to them by orthology.

## Further reactions
- 4-Hydroxyphenylacetaldehyde <=> 4-Hydroxyphenylacetate. 4-Hydroxyphenylacetaldehyde + NAD+ + H2O <=> 4-Hydroxyphenylacetate + NADH + H+ (R02695, EC 1.2.1.39). Catalysed by phenylacetaldehyde dehydrogenase: TE10_12955.
- 4-Hydroxyphenylacetate <=> 3,4-Dihydroxyphenylacetate. 4-Hydroxyphenylacetate + Oxygen + NADH + H+ <=> 3,4-Dihydroxyphenylacetate + NAD+ + H2O (R02698, EC 1.14.14.9). Catalysed by 4-hydroxyphenylacetate 3-monooxygenase: TE10_05455; flavin reductase (NADH): hpaC.
- Mandelonitrile <=> Prunasin. Prunasin + H2O <=> Mandelonitrile + D-Glucose (R02558, EC 3.2.1.21). Catalysed by beta-glucosidase: TE10_12500, TE10_14305, TE10_19655.
- Prunasin <=> Amygdalin. Prunasin + D-Glucose <=> Amygdalin + H2O (R02985, EC 3.2.1.21). Catalysed by beta-glucosidase: TE10_12500, TE10_14305, TE10_19655.
- Quercetin <=> Isoquercitrin. Isoquercitrin + H2O <=> Quercetin + beta-D-Glucose (R13065, EC 3.2.1.21). Catalysed by beta-glucosidase: TE10_12500, TE10_14305, TE10_19655.
- 4-Coumaryl alcohol <=> p-Hydroxyphenyl lignin (R04007, EC 1.11.1.21). Catalysed by catalase-peroxidase: TE10_14035.
- Coniferyl alcohol <=> Guaiacyl lignin (R02596, EC 1.11.1.21). Catalysed by catalase-peroxidase: TE10_14035.
- Sinapyl alcohol <=> Syringyl lignin (R03919, EC 1.11.1.21). Catalysed by catalase-peroxidase: TE10_14035.
- Itaconate <=> Itaconyl-CoA. ATP + Itaconate + CoA <=> ADP + Orthophosphate + Itaconyl-CoA (R02404, EC 6.2.1.5). Catalysed by succinyl-CoA synthetase alpha subunit: TE10_09495; succinyl-CoA synthetase beta subunit: sucC.
- Glycerone phosphate <=> Methylglyoxal. Glycerone phosphate <=> Methylglyoxal + Orthophosphate (R01016, EC 4.2.3.3). Catalysed by methylglyoxal synthase: mgsA (TE10_10640).
- 2-Deoxy-5-keto-D-gluconic acid 6-phosphate <=> 2-Deoxy-5-keto-D-gluconic acid. 2-Deoxy-5-keto-D-gluconic acid + ATP <=> 2-Deoxy-5-keto-D-gluconic acid 6-phosphate + ADP (R05661, EC 2.7.1.92). Catalysed by 5-dehydro-2-deoxygluconokinase: TE10_04850.
- D-Ribulose 5-phosphate <=> D-Ribulose. ATP + D-Ribulose <=> ADP + D-Ribulose 5-phosphate (R01526, EC 2.7.1.16, 2.7.1.47). Catalysed by L-ribulokinase: TE10_06090; D-ribulokinase: TE10_19480.
- D-Ribulose <=> Ribitol. Ribitol + NAD+ <=> D-Ribulose + NADH + H+ (R01895, EC 1.1.1.56). Catalysed by ribitol 2-dehydrogenase: TE10_19475.
- GTP <=> GMP. GTP + H2O <=> GMP + Diphosphate (R00426, EC 3.6.1.9). Catalysed by nucleoside triphosphate diphosphatase: mazG.
- GTP <=> Guanosine 3'-diphosphate 5'-triphosphate. ATP + GTP <=> AMP + Guanosine 3'-diphosphate 5'-triphosphate (R00429, EC 2.7.6.5). Catalysed by GTP pyrophosphokinase: relA (TE10_22580); GTP diphosphokinase / guanosine-3',5'-bis(diphosphate) 3'-diphosphatase: TE10_01655.
- Guanosine 3'-diphosphate 5'-triphosphate <=> Guanosine 3',5'-bis(diphosphate). Guanosine 3'-diphosphate 5'-triphosphate + H2O <=> Guanosine 3',5'-bis(diphosphate) + Orthophosphate (R03409, EC 3.6.1.11, 3.6.1.40). Catalysed by exopolyphosphatase / guanosine-5'-triphosphate,3'-diphosphate pyrophosphatase: TE10_03010, TE10_20995.
- Guanosine 3',5'-bis(diphosphate) <=> GDP. Guanosine 3',5'-bis(diphosphate) + H2O <=> GDP + Diphosphate (R00336, EC 3.1.7.2). Catalysed by GTP diphosphokinase / guanosine-3',5'-bis(diphosphate) 3'-diphosphatase: TE10_01655.
- GDP <=> GTP. GTP + Pyruvate <=> GDP + Phosphoenolpyruvate (R00430, EC 2.7.1.40). Catalysed by pyruvate kinase: TE10_17205, TE10_18360.
- GTP <=> 3',5'-Cyclic GMP. GTP <=> 3',5'-Cyclic GMP + Diphosphate (R00434, EC 4.6.1.1). Catalysed by adenylate cyclase, class 1: cyaA (TE10_03125).
- GMP <=> Guanosine. ATP + Guanosine <=> ADP + GMP (R01228, EC 2.7.1.73). Catalysed by inosine kinase: TE10_08030.
- Guanine <=> GMP. GMP + Diphosphate <=> Guanine + 5-Phospho-alpha-D-ribose 1-diphosphate (R01229, EC 2.4.2.22, 2.4.2.8). Catalysed by hypoxanthine phosphoribosyltransferase: TE10_06405; xanthine phosphoribosyltransferase: TE10_06985.
- Xanthine <=> Xanthosine 5'-phosphate. Xanthosine 5'-phosphate + Diphosphate <=> Xanthine + 5-Phospho-alpha-D-ribose 1-diphosphate (R02142, EC 2.4.2.22, 2.4.2.8). Catalysed by hypoxanthine phosphoribosyltransferase: TE10_06405; xanthine phosphoribosyltransferase: TE10_06985.
- Xanthosine 5'-phosphate <=> Xanthosine. Xanthosine 5'-phosphate + H2O <=> Xanthosine + Orthophosphate (R02719, EC 3.1.3.5). Catalysed by 5'-nucleotidase: TE10_09285; 5'/3'-nucleotidase: TE10_21680, surE; 5'-nucleotidase / UDP-sugar diphosphatase: ushA.
- Xanthosine <=> Xanthine. Xanthosine + Orthophosphate <=> Xanthine + alpha-D-Ribose 1-phosphate (R02297, EC 2.4.2.1). Catalysed by purine-nucleoside phosphorylase: deoD; purine/pyrimidine-nucleoside phosphorylase: TE10_07435.
- dGTP <=> dGMP. dGTP + H2O <=> dGMP + Diphosphate (R01855, EC 3.6.1.-). Catalysed by XTP/dITP diphosphohydrolase: TE10_23850.
- dGTP <=> Deoxyguanosine. dGTP + H2O <=> Deoxyguanosine + Triphosphate (R01856, EC 3.1.5.1). Catalysed by dGTPase: dgt (TE10_06620).
- Deoxyguanosine <=> dGMP. dGMP + H2O <=> Deoxyguanosine + Orthophosphate (R01968, EC 3.1.3.5, 3.1.3.89). Catalysed by 5'-nucleotidase: TE10_09285; 5'/3'-nucleotidase: TE10_21680, surE; 5'-deoxynucleotidase: TE10_20275; 5'-nucleotidase / UDP-sugar diphosphatase: ushA.
- Deoxyguanosine <=> Guanine. Deoxyguanosine + Orthophosphate <=> Guanine + 2-Deoxy-D-ribose 1-phosphate (R01969, EC 2.4.2.1). Catalysed by purine-nucleoside phosphorylase: deoD.
- GTP <=> dGTP. GTP + Formate <=> dGTP + CO2 + H2O (R11633, EC 1.1.98.6). Catalysed by ribonucleoside-triphosphate reductase (formate): TE10_04685.
- Dihydrofolate <=> Folate. Dihydrofolate + NAD+ <=> Folate + NADH + H+ (R02235, EC 1.5.1.3). Catalysed by dihydrofolate reductase: folA.
- Folate <=> Tetrahydrofolate. Tetrahydrofolate + 2 NAD+ <=> Folate + 2 NADH + 2 H+ (R00937, EC 1.5.1.3). Catalysed by dihydrofolate reductase: folA.
- Tetrahydrofolate <=> 10-Formyltetrahydrofolate. 10-Formyltetrahydrofolate + H2O <=> Formate + Tetrahydrofolate (R00944, EC 3.5.1.10). Catalysed by formyltetrahydrofolate deformylase: TE10_17510.
- Folinic acid <=> 5,10-Methenyltetrahydrofolate. ATP + Folinic acid + H+ <=> ADP + Orthophosphate + 5,10-Methenyltetrahydrofolate (R02301, EC 6.3.3.2). Catalysed by 5-formyltetrahydrofolate cyclo-ligase: TE10_23635.
- Tetrahydrofolate <=> 10-Formyltetrahydrofolate. L-Methionyl-tRNA + 10-Formyltetrahydrofolate <=> Tetrahydrofolate + N-Formylmethionyl-tRNA (R03940, EC 2.1.2.9). Catalysed by methionyl-tRNA formyltransferase: fmt (TE10_00045).
- Tetrahydrofolate <=> 5,10-Methenyltetrahydrofolate. 5'-Phosphoribosylglycinamide + 5,10-Methenyltetrahydrofolate + H2O <=> 5'-Phosphoribosyl-N-formylglycinamide + Tetrahydrofolate (R04326, EC 2.1.2.2). Catalysed by phosphoribosylglycinamide formyltransferase 1: purN.
- Folate <=> Tetrahydrofolate. Tetrahydrofolate + 2 NADP+ <=> Folate + 2 NADPH + 2 H+ (R00940, EC 1.5.1.3). Catalysed by dihydrofolate reductase: folA.
- Dihydrofolate <=> Folate. Dihydrofolate + NADP+ <=> Folate + NADPH + H+ (R02236, EC 1.5.1.3). Catalysed by dihydrofolate reductase: folA.
- Thiosulfate <=> Sulfite. Thiosulfate + Cyanide ion <=> Sulfite + Thiocyanate (R01931, EC 2.8.1.1). Catalysed by thiosulfate/3-mercaptopyruvate sulfurtransferase: sseA; thiosulfate sulfurtransferase: glpE (TE10_00550).
- P1,P4-Bis(5'-adenosyl)tetraphosphate <=> ADP. P1,P4-Bis(5'-adenosyl)tetraphosphate + H2O <=> 2 ADP (R00125, EC 3.6.1.41). Catalysed by bis(5'-nucleosyl)-tetraphosphatase (symmetrical): apaH (TE10_06010).
- AMP <=> Adenine. AMP + H2O <=> Adenine + D-Ribose 5-phosphate (R00182, EC 3.2.2.4). Catalysed by AMP nucleosidase: TE10_18880; pyrimidine/purine-5'-nucleotide nucleosidase: TE10_22640.
- Adenosine <=> Adenine. Adenosine + Orthophosphate <=> Adenine + alpha-D-Ribose 1-phosphate (R01561, EC 2.4.2.1). Catalysed by purine-nucleoside phosphorylase: deoD; purine-nucleoside/S-methyl-5'-thioadenosine phosphorylase / adenosine deaminase: TE10_17170, TE10_21460; purine/pyrimidine-nucleoside phosphorylase: TE10_07435.
- AMP <=> Adenine. AMP + Diphosphate <=> Adenine + 5-Phospho-alpha-D-ribose 1-diphosphate (R00190, EC 2.4.2.7). Catalysed by adenine phosphoribosyltransferase: TE10_07995.
- ATP <=> AMP. ATP + H2O <=> AMP + Diphosphate (R00087, EC 3.6.1.9). Catalysed by nucleoside triphosphate diphosphatase: mazG.
- ATP <=> 3',5'-Cyclic AMP. ATP <=> 3',5'-Cyclic AMP + Diphosphate (R00089, EC 4.6.1.1). Catalysed by adenylate cyclase, class 1: cyaA.
- 3',5'-Cyclic AMP <=> AMP. 3',5'-Cyclic AMP + H2O <=> AMP (R00191, EC 3.1.4.53). Catalysed by 3',5'-cyclic-AMP phosphodiesterase: TE10_04915, TE10_15590, TE10_24225.
- dATP <=> dADP. dATP + Pyruvate <=> dADP + Phosphoenolpyruvate (R01138, EC 2.7.1.40). Catalysed by pyruvate kinase: TE10_17205, TE10_18360.
- dADP <=> dAMP. ATP + dAMP <=> ADP + dADP (R01547, EC 2.7.4.3). Catalysed by adenylate kinase: adk.
- dAMP <=> Deoxyadenosine. dAMP + H2O <=> Deoxyadenosine + Orthophosphate (R02088, EC 3.1.3.5, 3.1.3.89). Catalysed by 5'-nucleotidase: TE10_09285; 5'/3'-nucleotidase: TE10_21680, surE; 5'-deoxynucleotidase: TE10_20275; 5'-nucleotidase / UDP-sugar diphosphatase: ushA.
- Deoxyadenosine <=> Deoxyinosine. Deoxyadenosine + H2O <=> Deoxyinosine + Ammonia (R02556, EC 3.5.4.4). Catalysed by adenosine deaminase: TE10_16060.
- Deoxyadenosine <=> Adenine. Deoxyadenosine + Orthophosphate <=> Adenine + 2-Deoxy-D-ribose 1-phosphate (R02557, EC 2.4.2.1). Catalysed by purine-nucleoside phosphorylase: deoD.
- ATP <=> dATP. ATP + Formate <=> dATP + CO2 + H2O (R11634, EC 1.1.98.6). Catalysed by ribonucleoside-triphosphate reductase (formate): TE10_04685.
- Methanesulfonic acid <=> Sulfite. Methanesulfonic acid + Reduced FMN + Oxygen <=> FMN + Sulfite + H2O + Formaldehyde (R10206, EC 1.14.14.34, 1.14.14.5). Catalysed by FMN reductase: TE10_10550; alkanesulfonate monooxygenase: TE10_10540, TE10_17150, TE10_22700.
- Dimethyl sulfide <=> Dimethyl sulfoxide. Dimethyl sulfide + Menaquinone + H2O <=> Dimethyl sulfoxide + Menaquinol (R09501, EC 1.8.5.3). Catalysed by anaerobic dimethyl sulfoxide reductase subunit A: TE10_10360; anaerobic dimethyl sulfoxide reductase subunit B: TE10_10365; anaerobic dimethyl sulfoxide reductase subunit C: TE10_10370.
- L-Methionine <=> L-Methionine S-oxide. L-Methionine + Thioredoxin disulfide + H2O <=> L-Methionine S-oxide + Thioredoxin (R02025, EC 1.8.4.14). Catalysed by L-methionine (R)-S-oxide reductase: TE10_18255.
- Cob(I)yrinate a,c diamide <=> Adenosyl cobyrinate a,c diamide. Cob(I)yrinate a,c diamide + ATP <=> Adenosyl cobyrinate a,c diamide + Triphosphate (R05220, EC 2.5.1.17). Catalysed by cob(I)alamin adenosyltransferase: TE10_12510.
- 1-(5'-Phosphoribosyl)-5-amino-4-imidazolecarboxamide <=> 5-Amino-4-imidazolecarboxyamide. 1-(5'-Phosphoribosyl)-5-amino-4-imidazolecarboxamide + Diphosphate <=> 5-Amino-4-imidazolecarboxyamide + 5-Phospho-alpha-D-ribose 1-diphosphate (R04378, EC 2.4.2.7). Catalysed by adenine phosphoribosyltransferase: TE10_07995.
- IMP <=> Inosine. ATP + Inosine <=> ADP + IMP (R01131, EC 2.7.1.73). Catalysed by inosine kinase: TE10_08030.
- Hypoxanthine <=> Adenine. Adenine + H2O <=> Hypoxanthine + Ammonia (R01244, EC 3.5.4.2). Catalysed by adenine deaminase: TE10_19580.
- Hypoxanthine <=> Deoxyinosine. Deoxyinosine + Orthophosphate <=> Hypoxanthine + 2-Deoxy-D-ribose 1-phosphate (R02748, EC 2.4.2.1). Catalysed by purine-nucleoside phosphorylase: deoD.
- IMP <=> Hypoxanthine. IMP + Diphosphate <=> Hypoxanthine + 5-Phospho-alpha-D-ribose 1-diphosphate (R01132, EC 2.4.2.8). Catalysed by hypoxanthine phosphoribosyltransferase: TE10_06405.
- IMP <=> GMP. IMP + Ammonia + NADP+ <=> GMP + NADPH + H+ (R01134, EC 1.7.1.7). Catalysed by GMP reductase: TE10_06285.
- Dimethylallyl diphosphate <=> tRNA containing 6-isopentenyladenosine. Dimethylallyl diphosphate + tRNA adenine <=> Diphosphate + tRNA containing 6-isopentenyladenosine (R01122, EC 2.5.1.75). Catalysed by tRNA dimethylallyltransferase: miaA (TE10_04375).
- 3-Methyl-2-oxobutanoic acid <=> L-Valine. L-Valine + Pyruvate <=> 3-Methyl-2-oxobutanoic acid + L-Alanine (R01215, EC 2.6.1.66). Catalysed by valine--pyruvate aminotransferase: avtA (TE10_01310); alanine-synthesizing transaminase: TE10_20270.
- 2-Oxobutanoate <=> Propanoyl-CoA. 2-Oxobutanoate + CoA <=> Propanoyl-CoA + Formate (R06987, EC 2.3.1.54). Catalysed by formate C-acetyltransferase: TE10_10385.
- alpha-D-Glucose <=> D-Fructose (R00878, EC 5.3.1.5). Catalysed by xylose isomerase: TE10_01275.
- D-Fructose <=> D-Fructose 6-phosphate. ATP + D-Fructose <=> ADP + D-Fructose 6-phosphate (R00760, EC 2.7.1.4). Catalysed by fructokinase: TE10_07445, TE10_08480, TE10_22260.
- D-Fructose 1-phosphate <=> Glycerone phosphate. D-Fructose 1-phosphate <=> Glycerone phosphate + D-Glyceraldehyde (R02568, EC 4.1.2.13). Catalysed by fructose-bisphosphate aldolase, class II: TE10_02610, TE10_07505, TE10_11540, TE10_23675; fructose-bisphosphate aldolase, class I: TE10_19485.
- D-Fructose 1-phosphate <=> D-Fructose 1,6-bisphosphate. ATP + D-Fructose 1-phosphate <=> ADP + D-Fructose 1,6-bisphosphate (R13203, EC 2.7.1.56). Catalysed by 1-phosphofructokinase: fruK (TE10_19850).
- D-Mannose <=> D-Mannose 6-phosphate. Protein N(pi)-phospho-L-histidine + D-Mannose <=> Protein histidine + D-Mannose 6-phosphate (R02630, EC 2.7.1.191). Catalysed by mannose PTS system EIIA component: TE10_05930; mannose PTS system EIIAB component: TE10_18175; mannose PTS system EIIC component: TE10_05920, TE10_18180; mannose PTS system EIID component: TE10_18185.
- D-Fructose <=> D-Fructose 1-phosphate. Protein N(pi)-phospho-L-histidine + D-Fructose <=> Protein histidine + D-Fructose 1-phosphate (R03232, EC 2.7.1.202). Catalysed by fructose PTS system EIIA component: TE10_11530; fructose PTS system EIIBC or EIIC component: TE10_11535, TE10_19845.
- alpha-D-Glucose <=> beta-D-Glucose (R01602, EC 5.1.3.3). Catalysed by aldose 1-epimerase: galM, TE10_21210.
- beta-D-Glucose <=> beta-D-Glucose 6-phosphate. ATP + beta-D-Glucose <=> ADP + beta-D-Glucose 6-phosphate (R01600, EC 2.7.1.2). Catalysed by glucokinase: glk.
- alpha-D-Glucose <=> Dextrin. Dextrin + H2O <=> D-Glucose + Dextrin (R01791, EC 3.2.1.10). Catalysed by oligo-1,6-glucosidase: TE10_11965.
- alpha-D-Glucose 6-phosphate <=> alpha-D-Glucose. Protein N(pi)-phospho-L-histidine + D-Glucose <=> Protein histidine + alpha-D-Glucose 6-phosphate (R02738, EC 2.7.1.199). Catalysed by sugar PTS system EIIA component: TE10_20780; glucose PTS system EIICB or EIICBA component: TE10_11390; maltose/glucose PTS system EIICB component: TE10_16010.
- CTP <=> CMP. CTP + H2O <=> CMP + Diphosphate (R00515, EC 3.6.1.65, 3.6.1.9, 3.6.1.-). Catalysed by nucleoside triphosphate diphosphatase: mazG; nucleoside triphosphate pyrophosphatase: TE10_25230; (d)CTP diphosphatase: TE10_12180.
- CMP <=> Cytosine. CMP + H2O <=> Cytosine + D-Ribose 5-phosphate (R00510, EC 3.2.2.10). Catalysed by pyrimidine/purine-5'-nucleotide nucleosidase: TE10_22640.
- CMP <=> Cytidine. CMP + H2O <=> Cytidine + Orthophosphate (R00511, EC 3.1.3.5, 3.1.3.-). Catalysed by 5'-nucleotidase: TE10_09285; 5'/3'-nucleotidase: TE10_21680, surE; pyrimidine 5'-nucleotidase: TE10_05660; 5'-nucleotidase / UDP-sugar diphosphatase: ushA.
- Cytidine <=> Uridine. Cytidine + H2O <=> Uridine + Ammonia (R01878, EC 3.5.4.5). Catalysed by cytidine deaminase: TE10_19765.
- Uridine <=> Uracil. Uridine + H2O <=> Uracil + D-Ribose (R01080, EC 3.2.2.3, 3.2.2.8). Catalysed by pyrimidine-specific ribonucleoside hydrolase: rihA (TE10_13535); non-specific riboncleoside hydrolase: TE10_05890.
- Uracil <=> Cytosine. Cytosine + H2O <=> Uracil + Ammonia (R00974, EC 3.5.4.1). Catalysed by cytosine/creatinine deaminase: TE10_00355, TE10_08970, TE10_18965.
- Cytidine <=> Cytosine. Cytidine + H2O <=> Cytosine + D-Ribose (R02137, EC 3.2.2.8). Catalysed by pyrimidine-specific ribonucleoside hydrolase: rihA; non-specific riboncleoside hydrolase: TE10_05890.
- Cytidine <=> Cytosine. Cytidine + Orthophosphate <=> Cytosine + alpha-D-Ribose 1-phosphate (R02296, EC 2.4.2.2). Catalysed by purine/pyrimidine-nucleoside phosphorylase: TE10_07435.
- CMP <=> Cytidine. ATP + Cytidine <=> ADP + CMP (R00513, EC 2.7.1.48). Catalysed by uridine kinase: TE10_19335.
- CMP <=> Cytidine. UTP + Cytidine <=> UDP + CMP (R00516). Catalysed by uridine kinase: TE10_19335.
- CMP <=> Cytidine. GTP + Cytidine <=> GDP + CMP (R00517, EC 2.7.1.48). Catalysed by uridine kinase: TE10_19335.
- CMP <=> Cytidine. dATP + Cytidine <=> dADP + CMP (R01548). Catalysed by uridine kinase: TE10_19335.
- CMP <=> Cytidine. dGTP + Cytidine <=> dGDP + CMP (R02091). Catalysed by uridine kinase: TE10_19335.
- CMP <=> Cytidine. dCTP + Cytidine <=> dCDP + CMP (R02371). Catalysed by uridine kinase: TE10_19335.
- CMP <=> Cytidine. dUTP + Cytidine <=> dUDP + CMP (R02372). Catalysed by uridine kinase: TE10_19335.
- CDP <=> CMP. ATP + CMP <=> ADP + CDP (R00512, EC 2.7.4.25). Catalysed by CMP/dCMP kinase: cmk (TE10_10415).
- dCTP <=> dCMP. dCTP + H2O <=> dCMP + Diphosphate (R01668, EC 3.6.1.65). Catalysed by (d)CTP diphosphatase: TE10_12180.
- dCTP <=> dUTP. dCTP + H2O <=> dUTP + Ammonia (R02325, EC 3.5.4.13). Catalysed by dCTP deaminase: TE10_19330.
- dUDP <=> dUMP. ATP + dUMP <=> ADP + dUDP (R02098, EC 2.7.4.9). Catalysed by dTMP kinase: TE10_11375.
- dUTP <=> UTP. UTP + Formate <=> dUTP + CO2 + H2O (R11635, EC 1.1.98.6). Catalysed by ribonucleoside-triphosphate reductase (formate): TE10_04685.
- CTP <=> dCTP. CTP + Formate <=> dCTP + CO2 + H2O (R11636, EC 1.1.98.6). Catalysed by ribonucleoside-triphosphate reductase (formate): TE10_04685.
- Cadaverine <=> 5-Aminopentanal. Cadaverine + H2O + Oxygen <=> 5-Aminopentanal + Ammonia + Hydrogen peroxide (R06740, EC 1.4.3.21). Catalysed by primary-amine oxidase: tynA (TE10_12980).
- L-Serine <=> D-Serine (R00589, EC 5.1.1.10). Catalysed by amino-acid racemase: TE10_22970.
- D-Serine <=> Pyruvate. D-Serine <=> Pyruvate + Ammonia (R00221, EC 4.3.1.18). Catalysed by D-serine dehydratase: TE10_02105, TE10_05510.
- L-Serine <=> Dehydroalanine. L-Serine <=> Dehydroalanine + H2O (R00590, EC 4.3.1.17). Catalysed by L-serine dehydratase: TE10_11810, TE10_18160, TE10_22655.
- L-Serine <=> L-Cysteine. L-Serine + Hydrogen sulfide <=> L-Cysteine + H2O (R00891, EC 4.2.1.22). Catalysed by cystathionine beta-synthase: TE10_24010.
- L-Serine <=> 5,10-Methylenetetrahydromethanopterin. L-Serine + 5,6,7,8-Tetrahydromethanopterin <=> 5,10-Methylenetetrahydromethanopterin + Glycine + H2O (R09099, EC 2.1.2.1). Catalysed by glycine hydroxymethyltransferase: TE10_21235.
- D-Glycerate <=> 2-Hydroxy-3-oxopropanoate. D-Glycerate + NAD+ <=> 2-Hydroxy-3-oxopropanoate + NADH + H+ (R01745, EC 1.1.1.60). Catalysed by 2-hydroxy-3-oxopropionate reductase: garR (TE10_24665).
- D-Glycerate <=> 2-Hydroxy-3-oxopropanoate. D-Glycerate + NADP+ <=> 2-Hydroxy-3-oxopropanoate + NADPH + H+ (R01747, EC 1.1.1.60). Catalysed by 2-hydroxy-3-oxopropionate reductase: garR.
- Chitin <=> N-Acetyl-D-glucosamine. Chitin + H2O <=> N-Acetyl-D-glucosamine + Chitin (R01206, EC 3.2.1.14). Catalysed by chitinase: TE10_12135.
- Chitin <=> Chitobiose. Chitin + H2O <=> Chitobiose + Chitin (R02334, EC 3.2.1.14). Catalysed by chitinase: TE10_12135.
- Chitobiose <=> N-Acetyl-D-glucosamine. Chitobiose + H2O <=> 2 N-Acetyl-D-glucosamine (R00022, EC 3.2.1.52). Catalysed by beta-N-acetylhexosaminidase: TE10_11420; hexosaminidase: TE10_04730.
- Uroporphyrinogen I <=> Coproporphyrinogen I. Uroporphyrinogen I <=> Coproporphyrinogen I + 4 CO2 (R04972, EC 4.1.1.37). Catalysed by uroporphyrinogen decarboxylase: hemE.
- Heme <=> Heme O. Heme + H2O + trans,trans-Farnesyl diphosphate <=> Heme O + Diphosphate (R07411, EC 2.5.1.141). Catalysed by heme o synthase: TE10_07700.
- Hydroxyproline <=> L-1-Pyrroline-3-hydroxy-5-carboxylate. Hydroxyproline + NAD+ <=> L-1-Pyrroline-3-hydroxy-5-carboxylate + NADH + H+ (R03291, EC 1.5.1.2). Catalysed by pyrroline-5-carboxylate reductase: TE10_07405, TE10_14705.
- Hydroxyproline <=> L-1-Pyrroline-3-hydroxy-5-carboxylate. Hydroxyproline + NADP+ <=> L-1-Pyrroline-3-hydroxy-5-carboxylate + NADPH + H+ (R03293, EC 1.5.1.2). Catalysed by pyrroline-5-carboxylate reductase: TE10_07405, TE10_14705.
- alpha-D-Ribose 1-phosphate <=> D-Ribose 5-phosphate (R01057, EC 5.4.2.2, 5.4.2.7). Catalysed by phosphoglucomutase: TE10_09370; phosphopentomutase: TE10_05695.
- UMP <=> UTP. UTP + H2O <=> UMP + Diphosphate (R00662, EC 3.6.1.9, 3.6.1.-). Catalysed by nucleoside triphosphate diphosphatase: mazG; nucleoside triphosphate pyrophosphatase: TE10_25230; UTP pyrophosphatase: TE10_24560.
- UMP <=> Uridine. UMP + H2O <=> Uridine + Orthophosphate (R00963, EC 3.1.3.5, 3.1.3.-). Catalysed by 5'-nucleotidase: TE10_09285; 5'/3'-nucleotidase: TE10_21680, surE; pyrimidine 5'-nucleotidase: TE10_05660; 5'-nucleotidase / UDP-sugar diphosphatase: ushA.
- UMP <=> Uracil. UMP + Diphosphate <=> Uracil + 5-Phospho-alpha-D-ribose 1-diphosphate (R00966, EC 2.4.2.9). Catalysed by uracil phosphoribosyltransferase: upp (TE10_20965).
- UMP <=> Uridine. UTP + Uridine <=> UDP + UMP (R00967). Catalysed by uridine kinase: TE10_19335.
- UMP <=> Uridine. GTP + Uridine <=> GDP + UMP (R00968, EC 2.7.1.48). Catalysed by uridine kinase: TE10_19335.
- UMP <=> Uridine. ITP + Uridine <=> IDP + UMP (R00970). Catalysed by uridine kinase: TE10_19335.
- UMP <=> Uridine. dGTP + Uridine <=> dGDP + UMP (R01880). Catalysed by uridine kinase: TE10_19335.
- UMP <=> Uridine. dTTP + Uridine <=> dTDP + UMP (R02097). Catalysed by uridine kinase: TE10_19335.
- UMP <=> Uridine. dCTP + Uridine <=> dCDP + UMP (R02327). Catalysed by uridine kinase: TE10_19335.
- UMP <=> Uridine. dUTP + Uridine <=> dUDP + UMP (R02332). Catalysed by uridine kinase: TE10_19335.
- UMP <=> Uracil. UMP + H2O <=> Uracil + D-Ribose 5-phosphate (R12955, EC 3.2.2.10). Catalysed by pyrimidine/purine-5'-nucleotide nucleosidase: TE10_22640.
- Riboflavin <=> FMN. FMN + H2O <=> Riboflavin + Orthophosphate (R00548, EC 3.1.3.102, 3.1.3.2). Catalysed by 4-phytase / acid phosphatase: TE10_08950; acid phosphatase (class B): TE10_03805; acid phosphatase (class A): TE10_12160; FMN hydrolase / 5-amino-6-(5-phospho-D-ribitylamino)uracil phosphatase: TE10_10095; FMN hydrolase / 5-amino-6-(5-phospho-D-ribitylamino)uracil phosphatase: TE10_03155.
- Thiamin diphosphate <=> Thiamin monophosphate. Thiamin diphosphate + H2O <=> Thiamin monophosphate + Orthophosphate (R00615, EC 3.6.1.-). Catalysed by ribosome biogenesis GTPase / thiamine phosphate phosphatase: TE10_04320.
- Thiamin diphosphate <=> Thiamin triphosphate. Thiamin diphosphate + ADP <=> Thiamin triphosphate + AMP (R11319, EC 2.7.4.3). Catalysed by adenylate kinase: adk.
- Inositol 1-phosphate <=> myo-Inositol. Inositol 1-phosphate + H2O <=> myo-Inositol + Orthophosphate (R01185, EC 3.1.3.25). Catalysed by myo-inositol-1(or 4)-monophosphatase: TE10_03900, TE10_08960, TE10_21185.
- myo-Inositol <=> 2,4,6/3,5-Pentahydroxycyclohexanone. myo-Inositol + NAD+ <=> 2,4,6/3,5-Pentahydroxycyclohexanone + NADH + H+ (R01183, EC 1.1.1.18). Catalysed by myo-inositol 2-dehydrogenase / D-chiro-inositol 1-dehydrogenase: TE10_04860.
- 2,4,6/3,5-Pentahydroxycyclohexanone <=> 3D-3,5/4-Trihydroxycyclohexane-1,2-dione. 2,4,6/3,5-Pentahydroxycyclohexanone <=> 3D-3,5/4-Trihydroxycyclohexane-1,2-dione + H2O (R02782, EC 4.2.1.44). Catalysed by inosose dehydratase: TE10_04870.
- 3D-3,5/4-Trihydroxycyclohexane-1,2-dione <=> 5-Deoxy-D-glucuronate. 3D-3,5/4-Trihydroxycyclohexane-1,2-dione + H2O <=> 5-Deoxy-D-glucuronate (R08603, EC 3.7.1.22). Catalysed by 3D-(3,5/4)-trihydroxycyclohexane-1,2-dione acylhydrolase (decyclizing): TE10_04855.
- 5-Deoxy-D-glucuronate <=> 2-Deoxy-5-keto-D-gluconic acid (R08503, EC 5.3.1.30). Catalysed by 5-deoxy-glucuronate isomerase: TE10_04840.
- Menaquinone <=> Menaquinol. Menaquinone + H+ + NADH <=> Menaquinol + NAD+ (R02964, EC 1.6.5.2). Catalysed by NAD(P)H dehydrogenase (quinone): TE10_04195, TE10_05330; NAD(P)H dehydrogenase (quinone): TE10_11050; NAD(P)H dehydrogenase (quinone): TE10_04505.
- 4-Hydroxybenzoate <=> 4-Hydroxybenzaldehyde. 4-Hydroxybenzaldehyde + NAD+ + H2O <=> 4-Hydroxybenzoate + NADH + H+ (R01293, EC 1.2.1.28). Catalysed by benzaldehyde dehydrogenase (NAD): TE10_13500.
- 4-Hydroxybenzoate <=> 3,4-Dihydroxybenzoate. 4-Hydroxybenzoate + Oxygen + NADPH + H+ <=> 3,4-Dihydroxybenzoate + NADP+ + H2O (R01298, EC 1.14.13.2). Catalysed by p-hydroxybenzoate 3-monooxygenase: TE10_05585.
- 2-Polyprenyl-6-methoxyphenol <=> 2-Polyprenyl-6-methoxy-1,4-benzoquinone. 2-Polyprenyl-6-methoxyphenol + Oxygen <=> 2-Polyprenyl-6-methoxy-1,4-benzoquinone + H2O (R08773, EC 1.14.13.-). Catalysed by 2-octaprenyl-6-methoxyphenol hydroxylase: TE10_23615.
- 2-Polyprenyl-6-methoxy-1,4-benzoquinone <=> 2-Polyprenyl-3-methyl-6-methoxy-1,4-benzoquinone. 2-Polyprenyl-6-methoxy-1,4-benzoquinone + S-Adenosyl-L-methionine <=> 2-Polyprenyl-3-methyl-6-methoxy-1,4-benzoquinone + S-Adenosyl-L-homocysteine (R08774). Catalysed by demethylmenaquinone methyltransferase / 2-methoxy-6-polyprenyl-1,4-benzoquinol methylase: ubiE.
- 2-Polyprenyl-3-methyl-6-methoxy-1,4-benzoquinone <=> 2-Polyprenyl-3-methyl-5-hydroxy-6-methoxy-1,4-benzoquinone. 2-Polyprenyl-3-methyl-6-methoxy-1,4-benzoquinone + Reduced acceptor + Oxygen <=> 2-Polyprenyl-3-methyl-5-hydroxy-6-methoxy-1,4-benzoquinone + Acceptor + H2O (R08775, EC 1.14.13.-). Catalysed by 3-demethoxyubiquinol 3-hydroxylase: ubiF.
- Links Ubiquinol and Ubiquinone. 2 Ubiquinol + Oxygen + 4 H+ <=> 2 Ubiquinone + 2 H2O + 4 H+ (R11325, EC 7.1.1.7). Catalysed by cytochrome bd ubiquinol oxidase subunit I: TE10_09500, TE10_13450; cytochrome bd ubiquinol oxidase subunit II: TE10_09505, TE10_13445.
- Links Ubiquinol and Ubiquinone. 2 Ubiquinol + Oxygen + 8 H+ <=> 2 Ubiquinone + 2 H2O + 8 H+ (R11335, EC 7.1.1.3). Catalysed by cytochrome o ubiquinol oxidase subunit II: TE10_07720; cytochrome o ubiquinol oxidase subunit I: TE10_07715.
- L-Homocysteine <=> L-Methionine. S-Methyl-L-methionine + L-Homocysteine <=> 2 L-Methionine (R11063, EC 2.1.1.10). Catalysed by homocysteine S-methyltransferase: TE10_07305.
- meso-2,6-Diaminoheptanedioate <=> UDP-N-acetylmuramoyl-L-alanyl-gamma-D-glutamyl-meso-2,6-diaminopimelate. ATP + UDP-N-acetylmuramoyl-L-alanyl-D-glutamate + meso-2,6-Diaminoheptanedioate <=> ADP + Orthophosphate + UDP-N-acetylmuramoyl-L-alanyl-gamma-D-glutamyl-meso-2,6-diaminopimelate (R02788, EC 6.3.2.13). Catalysed by UDP-N-acetylmuramoyl-L-alanyl-D-glutamate--2,6-diaminopimelate ligase: murE (TE10_06195).
- UDP-N-acetylmuramoyl-L-alanyl-gamma-D-glutamyl-meso-2,6-diaminopimelate <=> UDP-N-acetylmuramoyl-L-alanyl-D-glutamyl-6-carboxy-L-lysyl-D-alanyl-D-alanine. ATP + UDP-N-acetylmuramoyl-L-alanyl-gamma-D-glutamyl-meso-2,6-diaminopimelate + D-Alanyl-D-alanine <=> ADP + Orthophosphate + UDP-N-acetylmuramoyl-L-alanyl-D-glutamyl-6-carboxy-L-lysyl-D-alanyl-D-alanine (R04617, EC 6.3.2.10). Catalysed by UDP-N-acetylmuramoyl-tripeptide--D-alanyl-D-alanine ligase: murF (TE10_06200).
- UDP-N-acetylmuramoyl-L-alanyl-D-glutamyl-6-carboxy-L-lysyl-D-alanyl-D-alanine <=> Undecaprenyl-diphospho-N-acetylmuramoyl-L-alanyl-D-glutamyl-meso-2,6-diaminopimeloyl-D-alanyl-D-alanine. UDP-N-acetylmuramoyl-L-alanyl-D-glutamyl-6-carboxy-L-lysyl-D-alanyl-D-alanine + di-trans,poly-cis-Undecaprenyl phosphate <=> UMP + Undecaprenyl-diphospho-N-acetylmuramoyl-L-alanyl-D-glutamyl-meso-2,6-diaminopimeloyl-D-alanyl-D-alanine (R05630, EC 2.7.8.13). Catalysed by phospho-N-acetylmuramoyl-pentapeptide-transferase: mraY (TE10_06205).
